# Cardiolipin Biosynthesis CL(i-13:0/i-20:0/i-24:0/i-20:0) (SMP0059833, PW060777)

Organism: Homo sapiens
Category: Disease

## Description
Cardiolipin (CL) is an important component of the inner mitochondrial membrane where it constitutes about 20% of the total lipid composition. It is essential for the optimal function of numerous enzymes that are involved in mitochondrial energy metabolism. (Wikipedia) Cardiolipin biosynthesis occurs mainly in the mitochondria, but there also exists an alternative synthesis route for CDP-diacylglycerol that takes place in the endoplasmic reticulum. This second route may supplement this pathway. All membrane-localized enzymes are coloured dark green in the image. First, dihydroxyacetone phosphate (or glycerone phosphate) from glycolysis is used by the cytosolic enzyme glycerol-3-phosphate dehydrogenase [NAD(+)] to synthesize sn-glycerol 3-phosphate. Second, the mitochondrial outer membrane enzyme glycerol-3-phosphate acyltransferase esterifies an acyl-group to the sn-1 position of sn-glycerol 3-phosphate to form 1-acyl-sn-glycerol 3-phosphate (lysophosphatidic acid or LPA). Third, the enzyme 1-acyl-sn-glycerol-3-phosphate acyltransferase converts LPA into phosphatidic acid (PA or 1,2-diacyl-sn-glycerol 3-phosphate) by esterifying an acyl-group to the sn-2 position of the glycerol backbone. PA is then transferred to the inner mitochondrial membrane to continue cardiolipin synthesis. Fourth, magnesium-dependent phosphatidate cytidylyltransferase catalyzes the conversion of PA into CDP-diacylglycerol. Fifth, CDP-diacylglycerol--glycerol-3-phosphate 3-phosphatidyltransferase synthesizes phosphatidylglycerophosphate (PGP). Sixth, phosphatidylglycerophosphatase and protein-tyrosine phosphatase dephosphorylates PGP to form phosphatidylglycerol (PG). Last, cardiolipin synthase catalyzes the synthesis of cardiolipin by transferring a phosphatidyl group from a second CDP-diacylglycerol to PG. It requires a divalent metal cation cofactor. Newly synthesized cardiolipins undergo remodeling, a process carried out by the enzyme tafazzin. A mutated tafazzin gene disrupts this post-synthetic remodeling and causes Barth syndrome (BTHS), an X-linked human disease (PMID: 16973164). BTHS patients seem to lack acyl specificity and consequently, many potential cardiolipin species can exist (PMID: 16226238).

## Reactions and transport
1. NADH + Dihydroxyacetone phosphate + Hydrogen Ion => NAD + Glycerol 3-phosphate; enzyme: Glycerol-3-phosphate dehydrogenase [NAD(+)], cytoplasmic (GPD1)
2. Isotridecanoyl-CoA + Glycerol 3-phosphate => Coenzyme A + LPA(i-13:0/0:0); enzyme: Glycerol-3-phosphate acyltransferase 1, mitochondrial (GPAM)
3. LPA(i-13:0/0:0) + Isoeicosanoyl-CoA => Coenzyme A + PA(i-13:0/i-20:0); enzyme: 1-acyl-sn-glycerol-3-phosphate acyltransferase epsilon (AGPAT5)
4. Cytidine triphosphate + PA(i-13:0/i-20:0) => CDP-DG(i-13:0/i-20:0) + Pyrophosphate; enzyme: Phosphatidate cytidylyltransferase 2 (CDS2); EC 2.7.7.41
5. CDP-DG(i-13:0/i-20:0) + Glycerol 3-phosphate => Cytidine monophosphate + PGP(i-13:0/i-20:0); enzyme: CDP-diacylglycerol--glycerol-3-phosphate 3-phosphatidyltransferase, mitochondrial (PGS1); EC 2.7.8.5
6. Water + PGP(i-13:0/i-20:0) => PG(i-13:0/i-20:0) + Phosphate; enzyme: Phosphatidylglycerophosphatase and protein-tyrosine phosphatase 1 (PTPMT1)
7. CDP-DG(i-24:0/i-20:0) + PG(i-13:0/i-20:0) => Cytidine monophosphate + CL(i-13:0/i-20:0/i-24:0/i-20:0); enzyme: Cardiolipin synthase (CRLS1)

## Linked pathways
Glycolysis via Dihydroxyacetone phosphate

## Proteins
Phosphatidate cytidylyltransferase 2 (CDS2, O95674); Cardiolipin synthase (CRLS1, Q9UJA2); CDP-diacylglycerol--glycerol-3-phosphate 3-phosphatidyltransferase, mitochondrial (PGS1, Q32NB8); Glycerol-3-phosphate acyltransferase 1, mitochondrial (GPAM, Q9HCL2); Glycerol-3-phosphate dehydrogenase [NAD(+)], cytoplasmic (GPD1, P21695); Phosphatidylglycerophosphatase and protein-tyrosine phosphatase 1 (PTPMT1, Q8WUK0); 1-acyl-sn-glycerol-3-phosphate acyltransferase epsilon (AGPAT5, Q9NUQ2)

## Metabolites
CDP-DG(i-13:0/i-20:0); CDP-DG(i-24:0/i-20:0); CL(i-13:0/i-20:0/i-24:0/i-20:0); Coenzyme A; Cytidine monophosphate; Cytidine triphosphate; Dihydroxyacetone phosphate; Glycerol 3-phosphate; Hydrogen Ion; Isoeicosanoyl-CoA; Isotridecanoyl-CoA; LPA(i-13:0/0:0); NAD; NADH; PA(i-13:0/i-20:0); PG(i-13:0/i-20:0); PGP(i-13:0/i-20:0); Phosphate; Pyrophosphate; Water

## References
PMID 16678169, PMID 21173190, PMID 22409430, PMID 18238778, PMID 16460752, PMID 24549054, PMID 7772607, PMID 14702039, PMID 17974005